One subsystem of AGORA2 Escherichia coli DEC10A, a genome-scale metabolic model of Escherichia coli DEC10A, version 2.01: 15 reactions and 19 genes.

1. Erythrose 4-phosphate dehydrogenase, EC 1.2.1.72
   D-Erythrose 4-phosphate + Water + Nicotinamide adenine dinucleotide ⇌ 4-Phospho-D-erythronate + 2 proton + Nicotinamide adenine dinucleotide - reduced  (cytosol)
   Genes: 868180.3.1974.peg

2. Erythronate 4-phosphate (4per) dehydrogenase, EC 1.1.1.290
   4-Phospho-D-erythronate + Nicotinamide adenine dinucleotide ⇌ proton + Nicotinamide adenine dinucleotide - reduced + 2-Oxo-3-hydroxy-4-phosphobutanoate  (cytosol)
   Genes: 868180.3.3192_3.peg or 868180.3.3749_4.peg

3. O-Phospho-4-hydroxy-L-threonine:2-oxoglutarate aminotransferase, EC 2.6.1.52
   L-glutamate + 2-Oxo-3-hydroxy-4-phosphobutanoate ⇌ 2-Oxoglutarate + O-Phospho-4-hydroxy-L-threonine  (cytosol)
   Genes: 868180.3.1136.peg

4. 4-Hydroxy-L-threonine synthase, EC 4.2.3.1
   Water + O-Phospho-4-hydroxy-L-threonine → 4-Hydroxy-L-threonine + hydrogenphosphate  (cytosol)
   Genes: BD17_RS00690 or WP_000781063.1

5. NAD-dependent threonine 4-phosphate dehydrogenase, EC 1.1.1.262
   Nicotinamide adenine dinucleotide + O-Phospho-4-hydroxy-L-threonine ⇌ 2-Amino-3-oxo-4-phosphonooxybutyrate + proton + Nicotinamide adenine dinucleotide - reduced  (cytosol)
   Genes: 868180.3.177_6.peg

6. 4-hydroxythreonine-4-phosphate dehydrogenase, EC 1.1.1.262
   2-Amino-3-oxo-4-phosphonooxybutyrate + proton → 3-Amino-2-oxopropyl phosphate + Carbon dioxide  (cytosol)
   Genes: BD17_RS00955 or WP_000241259.1

7. pyridoxine 5-phosphate synthase, EC 2.6.99.2
   3-Amino-2-oxopropyl phosphate + 1-deoxy-D-xylulose 5-phosphate → 2 Water + proton + Pyridoxine 5-phosphate + hydrogenphosphate  (cytosol)
   Genes: 868180.3.3455.peg

8. Pyridoxine 5-Phosphate Oxidase, EC 1.4.3.5
   O2 + Pyridoxine 5-phosphate → Hydrogen peroxide + Pyridoxal 5-phosphate  (cytosol)
   Genes: 868180.3.2265.peg

9. Pyridoxal 5-Phosphate Phosphatase, EC 3.1.3.74
   Water + Pyridoxal 5-phosphate → hydrogenphosphate + Pyridoxal  (cytosol)
   Genes: 868180.3.902_16.peg

10. Pyridoxal Kinase, EC 2.7.1.35
   ATP + Pyridoxal → ADP + proton + Pyridoxal 5-phosphate  (cytosol)
   Genes: 868180.3.2263_11.peg or 868180.3.3300_11.peg

11. pyridoxine 5-phosphate oxidase (anaerboic, EC 1.4.3.5
   Nicotinamide adenine dinucleotide + Pyridoxine 5-phosphate → proton + Nicotinamide adenine dinucleotide - reduced + Pyridoxal 5-phosphate  (cytosol)

12. 4-(phosphonooxy)threonine:NAD oxidoreductase
   Nicotinamide adenine dinucleotide + O-Phospho-4-hydroxy-L-threonine ⇌ 3-Amino-2-oxopropyl phosphate + Carbon dioxide + Nicotinamide adenine dinucleotide - reduced  (cytosol)
   Genes: WP_000241259.1 or BD17_RS00955

13. Pyridoxamine Kinase, EC 2.7.1.35
   ATP + Pyridoxamine → ADP + proton + Pyridoxamine 5-phosphate  (cytosol)
   Genes: (BD17_RS16395 or BD17_RS11290) or (BD17_RS00685 or WP_000241648.1)

14. Pyridoxamine 5-Phosphate Oxidase, EC 1.4.3.5
   Water + O2 + Pyridoxamine 5-phosphate → Hydrogen peroxide + Ammonium + Pyridoxal 5-phosphate  (cytosol)
   Genes: BD17_RS11300

15. Pyridoxine Kinase, EC 2.7.1.35
   ATP + Pyridoxine → ADP + proton + Pyridoxine 5-phosphate  (cytosol)
   Genes: (BD17_RS11290 or BD17_RS16395) or (BD17_RS00685 or WP_000241648.1)

Subsystem: Vitamin B6 metabolism